hydrogen to fumarate electron transfer in an organism or community that the file does not name
Subsystem of GCA_900637515.1 (dienerlab/2026_strain_course), a genome-scale metabolic model of an organism or community that the file does not name. It holds 7 reactions and 1 gene.

- Fumarate + Menaquinol 8 -> Succinate + Menaquinone 8 in the cytosol. fumarate reductase (EC 1.3.5.1), encoded by LR134375_1_1789.
- Succinate + Ubiquinone-8 -> Fumarate + Ubiquinol-8 in the cytosol. fumarate reductase complex (i.e. FRD, involved in anaerobic respiration, repressed in aerobic respiration) (EC 1.3.5.1), encoded by LR134375_1_1789.
- Fumarate + 2-Demethylmenaquinol 8 -> Succinate + 2-Demethylmenaquinone 8 in the cytosol. fumarate reductase (EC 1.3.5.1), encoded by LR134375_1_1789.
- Succinate + Ubiquinone-6 -> Fumarate + Ubiquinol-6 in the cytosol. Succinic dehydrogenase (EC 1.3.5.1), encoded by LR134375_1_1789.
- Fumarate + Menaquinol6 -> Succinate + Menaquinone6 in the cytosol. fumarate reductase (EC 1.3.5.1), encoded by LR134375_1_1789.
- Fumarate [cytosol] + mql7 [extracellular space] <-> Succinate [cytosol] + Menaquinone 7 [extracellular space]. succinate dehydrogenase (menaquinol 7:0 proton) (EC 1.3.5.1), encoded by LR134375_1_1789.
- Fumarate [cytosol] + methymenaquinol 7 [extracellular space] -> Succinate [cytosol] + methylmenaquinone 7 [extracellular space]. succinate dehydrogenase (methylmenaquinol 7: 0proton) (EC 1.3.5.1), encoded by LR134375_1_1789.